Cardiolipin Biosynthesis CL(14:0/14:0/15:0/17:0) (SMP0626150)

Organism: Rattus norvegicus
Category: Metabolite Pathway / Metabolic
Propagated by homology from SMP0198809

Description:
Cardiolipin (CL) is an important component of the inner mitochondrial membrane where it constitutes about 20% of the total lipid composition. It is essential for the optimal function of numerous enzymes that are involved in mitochondrial energy metabolism (Wikipedia). Cardiolipin biosynthesis occurs mainly in the mitochondria, but there also exists an alternative synthesis route for CDP-diacylglycerol that takes place in the endoplasmic reticulum. This second route may supplement this pathway. All membrane-localized enzymes are coloured dark green in the image. First, dihydroxyacetone phosphate (or glycerone phosphate) from glycolysis is used by the cytosolic enzyme glycerol-3-phosphate dehydrogenase [NAD(+)] to synthesize sn-glycerol 3-phosphate. Second, the mitochondrial outer membrane enzyme glycerol-3-phosphate acyltransferase esterifies an acyl-group to the sn-1 position of sn-glycerol 3-phosphate to form 1-acyl-sn-glycerol 3-phosphate (lysophosphatidic acid or LPA). Third, the enzyme 1-acyl-sn-glycerol-3-phosphate acyltransferase converts LPA into phosphatidic acid (PA or 1,2-diacyl-sn-glycerol 3-phosphate) by esterifying an acyl-group to the sn-2 position of the glycerol backbone. PA is then transferred to the inner mitochondrial membrane to continue cardiolipin synthesis. Fourth, magnesium-dependent phosphatidate cytidylyltransferase catalyzes the conversion of PA into CDP-diacylglycerol. Fifth, CDP-diacylglycerol--glycerol-3-phosphate 3-phosphatidyltransferase synthesizes phosphatidylglycerophosphate (PGP). Sixth, phosphatidylglycerophosphatase and protein-tyrosine phosphatase dephosphorylates PGP to form phosphatidylglycerol (PG). Last, cardiolipin synthase catalyzes the synthesis of cardiolipin by transferring a phosphatidyl group from a second CDP-diacylglycerol to PG. It requires a divalent metal cation cofactor.

References:
PMID 15057822, PMID 22673903, PMID 15489334, PMID 15632090